One subsystem of AGORA2 Enterococcus faecalis ERV85, a genome-scale metabolic model of Enterococcus faecalis ERV85, version 2.01: 13 reactions and 18 genes.

reaction | equation | compartment | EC | gene rule | PMID
aspartate kinase, irreversible | L-aspartate + ATP → 4-Phospho-L-aspartate + ADP | cytosol | - | 1134799.3.2976.peg | -
aspartate-semialdehyde dehydrogenase | L-Aspartate 4-semialdehyde + NADP+ + phosphate ⇌ 4-Phospho-L-aspartate + H+ + NADPH | cytosol | 1.2.1.11 | 1134799.3.1092_2.peg | -
choline dehydrogenase | Choline + NAD+ → betaine aldehyde + H+ + NADH | cytosol | 1.1.1.-, 1.1.1.1 | WP_002359028.1 or HMPREF1342_RS15740 or HMPREF1342_RS12315 or WP_002418926.1 or HMPREF1342_RS06560 | -
L-Serine hydro-lyase (adding homocysteine) | Hydrogen sulfide + L-serine → L-cysteine + H2O | cytosol | - | HMPREF1342_RS14070 | -
glycine cleavage complex | S-Aminomethyldihydrolipoylprotein + 5,6,7,8-Tetrahydrofolate → Dihydrolipolprotein + 5,10-Methylenetetrahydrofolate + Ammonium | cytosol | 2.1.2.10 | (unknown gene and HMPREF1342_RS13230) or (WP_002369276.1 or HMPREF1342_RS16425) | -
glycine-cleavage complex | Dihydrolipolprotein + NAD+ → H+ + Lipoylprotein + NADH | cytosol | 1.8.1.4 | (unknown gene and HMPREF1342_RS13230) or (unknown gene and HMPREF1342_RS13230 and unknown gene) | -
glycine hydroxymethyltransferase | L-serine + 5,6,7,8-Tetrahydrofolate → Glycine + H2O + 5,10-Methylenetetrahydrofolate | cytosol | - | 1134799.3.470.peg | -
homoserine dehydrogenase (NADH) | L-homoserine + NAD+ ⇌ L-Aspartate 4-semialdehyde + H+ + NADH | cytosol | 1.1.1.3 | 1134799.3.1695.peg | -
homoserine dehydrogenase (NADPH) | L-homoserine + NADP+ ⇌ L-Aspartate 4-semialdehyde + H+ + NADPH | cytosol | 1.1.1.3 | 1134799.3.1695.peg | -
homoserine kinase | ATP + L-homoserine → ADP + H+ + O-phosphonato-L-homoserine(2-) | cytosol | 2.7.1.39 | 1134799.3.1693_6.peg | -
Threonine Synthase | H2O + O-phosphonato-L-homoserine(2-) → phosphate + L-threonine | cytosol | 4.2.3.1 | 1134799.3.1694.peg | -
3-Phospho-D-glycerateNAD+ 2-oxidoreductase | 3-Phospho-D-glycerate + NAD+ ⇌ 3-phosphonatooxypyruvate(3-) + H+ + NADH | cytosol | 1.1.1.95 | 1134799.3.230.peg or 1134799.3.2557.peg | -
serine-pyruvate aminotransferase | Pyruvate + L-serine ⇌ L-alanine + 3-hydroxypyruvate | cytosol | 2.6.1.51 | HMPREF1342_RS14645 and HMPREF1342_RS14645 | -

Genes: 1134799.3.1092_2.peg, 1134799.3.2976.peg, WP_002359028.1, HMPREF1342_RS15740, HMPREF1342_RS12315, WP_002418926.1, HMPREF1342_RS06560, HMPREF1342_RS14070, HMPREF1342_RS13230, WP_002369276.1, HMPREF1342_RS16425, 1134799.3.470.peg, 1134799.3.1695.peg, 1134799.3.1693_6.peg, 1134799.3.230.peg, 1134799.3.2557.peg, HMPREF1342_RS14645, 1134799.3.1694.peg

Subsystem: Glycine, serine, alanine, and threonine metabolism